GCA_003086375-draft (mjrimon/Sulfolobus-panGEM): adenosine deoxyribonucleotides de novo biosynthesis II
Organism: an organism or community that the file does not name
5 reactions and 1 gene.

1. 2'-Deoxyadenosine 5'-diphosphate:oxidized-thioredoxin 2'-oxidoreductase (rxn05231_c0), EC 1.17.4.1
   ADP + trdrd -> H2O + dADP + trdox  (cytosol)
   Genes: PVU71097.1

2. 2'-Deoxyribonucleoside diphosphate:oxidized-thioredoxin 2'-oxidoreductase (rxn06641_c0), EC 1.17.4.1
   H2O + trdox + 2'-Deoxyribonucleoside diphosphate <-> trdrd + Ribonucleoside diphosphate  (cytosol)
   Genes: PVU71097.1

3. 2'-Deoxyguanosine 5'-diphosphate:oxidized-thioredoxin 2'-oxidoreductase (rxn05233_c0), EC 1.17.4.1
   GDP + trdrd -> H2O + trdox + dGDP  (cytosol)
   Genes: PVU71097.1

4. 2'-Deoxyuridine 5'-diphosphate:oxidized-thioredoxin 2'-oxidoreductase (rxn06075_c0), EC 1.17.4.1
   UDP + trdrd -> H2O + dUDP + trdox  (cytosol)
   Genes: PVU71097.1

5. 2'-Deoxycytidine diphosphate:oxidized-thioredoxin 2'-oxidoreductase (rxn06076_c0), EC 1.17.4.1
   CDP + trdrd -> H2O + dCDP + trdox  (cytosol)
   Genes: PVU71097.1